Cardiolipin Biosynthesis CL(i-13:0/a-21:0/i-22:0/i-15:0)[rac] (SMP0370788)

Organism: Homo sapiens
Category: Metabolite Pathway / Metabolic

Description
Cardiolipin (CL) is an important component of the inner mitochondrial membrane where it constitutes about 20% of the total lipid composition. It is essential for the optimal function of numerous enzymes that are involved in mitochondrial energy metabolism (Wikipedia). Cardiolipin biosynthesis occurs mainly in the mitochondria, but there also exists an alternative synthesis route for CDP-diacylglycerol that takes place in the endoplasmic reticulum. This second route may supplement this pathway. All membrane-localized enzymes are coloured dark green in the image. First, dihydroxyacetone phosphate (or glycerone phosphate) from glycolysis is used by the cytosolic enzyme glycerol-3-phosphate dehydrogenase [NAD(+)] to synthesize sn-glycerol 3-phosphate. Second, the mitochondrial outer membrane enzyme glycerol-3-phosphate acyltransferase esterifies an acyl-group to the sn-1 position of sn-glycerol 3-phosphate to form 1-acyl-sn-glycerol 3-phosphate (lysophosphatidic acid or LPA). Third, the enzyme 1-acyl-sn-glycerol-3-phosphate acyltransferase converts LPA into phosphatidic acid (PA or 1,2-diacyl-sn-glycerol 3-phosphate) by esterifying an acyl-group to the sn-2 position of the glycerol backbone. PA is then transferred to the inner mitochondrial membrane to continue cardiolipin synthesis. Fourth, magnesium-dependent phosphatidate cytidylyltransferase catalyzes the conversion of PA into CDP-diacylglycerol. Fifth, CDP-diacylglycerol--glycerol-3-phosphate 3-phosphatidyltransferase synthesizes phosphatidylglycerophosphate (PGP). Sixth, phosphatidylglycerophosphatase and protein-tyrosine phosphatase dephosphorylates PGP to form phosphatidylglycerol (PG). Last, cardiolipin synthase catalyzes the synthesis of cardiolipin by transferring a phosphatidyl group from a second CDP-diacylglycerol to PG. It requires a divalent metal cation cofactor.

Reactions among these elements
1. Dihydroxyacetone phosphate + NADH => Glycerol 3-phosphate + NAD; enzyme: Glycerol-3-phosphate dehydrogenase [NAD(+)], cytoplasmic (GPD1)
2. Isotridecanoyl-CoA + Glycerol 3-phosphate => Coenzyme A + LysoPA(i-13:0/0:0); enzyme: Glycerol-3-phosphate acyltransferase (GPAM)
3. LysoPA(i-13:0/0:0) + Anteisoheneicosanoyl-CoA => PA(i-13:0/a-21:0) + Coenzyme A; enzyme: 1-Acyl-sn-glycerol-3-phosphate acyltransferase epsilon (AGPAT5)
4. Cytidine triphosphate + PA(i-13:0/a-21:0) => Pyrophosphate + CDP-DG(i-13:0/a-21:0); enzyme: Phosphatidate cytidylyltransferase 2 (CDS2)
5. CDP-DG(i-13:0/a-21:0) + Glycerol 3-phosphate => PGP(i-13:0/a-21:0) + Cytidine monophosphate; enzyme: CDP-diacylglycerol--glycerol-3-phosphate 3-phosphatidyltransferase, mitochondrial (PGS1)

Proteins
Glycerol-3-phosphate dehydrogenase [NAD(+)], cytoplasmic (GPD1, P21695); 1-Acyl-sn-glycerol-3-phosphate acyltransferase epsilon (AGPAT5, Q9NUQ2); Phosphatidate cytidylyltransferase 2 (CDS2, O95674); CDP-diacylglycerol--glycerol-3-phosphate 3-phosphatidyltransferase, mitochondrial (PGS1, Q32NB8); Phosphatidylglycerophosphatase and protein-tyrosine phosphatase 1 (PTPMT1, Q8WUK0); Cardiolipin synthase (CRLS1, Q9UJA2); Glycerol-3-phosphate acyltransferase

Genes in the diagram
GPAM

Metabolites
Anteisoheneicosanoyl-CoA; CDP-DG(i-13:0/a-21:0); CDP-DG(i-22:0/i-15:0); Coenzyme A; Cytidine monophosphate; Cytidine triphosphate; Dihydroxyacetone phosphate; Glycerol 3-phosphate; Hydrogen Ion; Isotridecanoyl-CoA; LysoPA(i-13:0/0:0); NAD; NADH; PA(i-13:0/a-21:0); PG(16:0/16:0); PGP(i-13:0/a-21:0); Phosphate; Pyrophosphate; Water

References
PMID 16678169, PMID 21173190, PMID 22409430, PMID 18238778, PMID 16460752, PMID 24549054, PMID 7772607, PMID 14702039, PMID 17974005